AGORA2 Lactobacillus rhamnosus LRHMDP2: Cell wall biosynthesis
Organism: Lactobacillus rhamnosus LRHMDP2
50 reactions and 40 genes.
Reactions are grouped by the subsystem they have in other AGORA2 strains.

reaction | equation | compartment | EC | gene rule | PMID
CDPEAS: R07384 | CMP + 2 H+ + Plasmenylethanolamine ⇌ 1-Alkenyl-2-acylglycerol + CDP-ethanolamine(1-) | cytoplasm | - | LRHMDP2_RS08025 or mraY [WP_005685577.1] | -
CDPGLYCGPT: CDP-glycerol polyglycerophosphate glycerophosphotransferase | N-Acetyl-beta-D-mannosaminyl-1,4-N-acetyl-D- glucosaminyldiphosphoundecaprenol + 45 CDPglycerol ⇌ 45 CMP + 45 H+ + Prenol-45n teichoic acid | cytoplasm | - | - | -
ALAPGPL: D-alanine-polyphosphoribitol ligase | 45 D-alanine + 45 ATP + Prenol-45n teichoic acid → 45 AMP + 45 H2O + 45 Diphosphate + Prenol-45n teichoic acid-alanine substituted | cytoplasm | - | LRHMDP2_RS02545 and LRHMDP2_RS02560 and LRHMDP2_RS02555 and (LRHMDP2_RS02550 or dltC [WP_005685531.1]) | -
TECAAE: Teichoic acid D-alanine substituted export | Peptidoglycan polymer (n-1 subunits) + Prenol-45n teichoic acid-alanine substituted ⇌ glycerol teichoic acid (n=45), linked, D-ala substituted + Undecaprenyl phosphate | cytoplasm | - | - | -
ACGAMT: UDP-N-acetylglucosamine:undecaprenylphosphate N-acetylglucosamine -1-phosphate transferase | UDP-N-acetyl-alpha-D-glucosamine(2-) + Undecaprenyl phosphate → UMP + Undecaprenyl diphospho N-acetyl-glucosamine | cytoplasm | 2.7.8.33 | - | -
TECA4S: Minor teichoic acid synthesis (n=30) | H2O + 30 UDP-N-acetyl-D-galactosamine(2-) + 30 UDPglucose ⇌ minor teichoic acid (acetylgalactosamine glucose phosphate, n=30) + 30 UDP + 30 UMP | cytoplasm | - | - | -
TEICH45: teichuronic acid n=45 unlinked GalNAc-GlcA repeated | 45 UDP-N-acetyl-D-galactosamine(2-) + 45 UDP-D-glucuronate ⇌ 45 H+ + teichuronic acid (GlcA + GalNac, 45 repeating unit) + 45 UDP + 45 UMP | cytoplasm | - | unknown genes and LRHMDP2_RS11030 and unknown genes | -
PAPPT2: phospho-N-acetylmuramoyl-pentapeptide-transferase (gamma-glutamate) | UDP-N-acetylmuramoyl-L-alanyl-gamma-D-glutamyl-L-lysyl-D-alanyl-D-alanine + Undecaprenyl phosphate → Undecaprenyl-diphospho-N-acetylmuramoyl-L-alanyl-gamma-D-glutamyl-L-lysyl-D-alanyl-D-alanine + UMP | cytoplasm | 2.7.8.13 | mraY [WP_005685577.1] or LRHMDP2_RS08025 | -
UAGPT2: UDP-N-acetylglucosamine-N-acetylmuramyl-(pentapeptide)pyrophosphoryl-undecaprenol N-acetylglucosamine transferase | Undecaprenyl-diphospho-N-acetylmuramoyl-L-alanyl-gamma-D-glutamyl-L-lysyl-D-alanyl-D-alanine + UDP-N-acetyl-alpha-D-glucosamine(2-) → H+ + Undecaprenyl-diphospho-N-acetylmuramoyl-(N-acetylglucosamine)-L-alanyl-gamma-D-glutamyl-L-lysyl-D-alanyl-D-alanine + UDP | cytoplasm | 2.4.1.227 | LRHMDP2_RS08035 or WP_005715764.1 | -
GLNSP2: glutamine synthetase (uaaGgla) | ATP + Ammonium + Undecaprenyl-diphospho-N-acetylmuramoyl-(N-acetylglucosamine)-L-alanyl-gamma-D-glutamyl-L-lysyl-D-alanyl-D-alanine → ADP + H+ + phosphate + Undecaprenyl-diphospho-N-acetylmuramoyl-(N-acetylglucosamine)-L-alanyl-D-isoglutaminyl-L-lysyl-D-alanyl-D-alanine | cytoplasm | 6.3.1.2 | LRHMDP2_RS09155 | -
PAPPT3: phospho-N-acetylmuramoyl-pentapeptide-transferase (meso-2,6-diaminopimelate) | Undecaprenyl phosphate + UDP-N-acetylmuramoyl-L-alanyl-D-glutamyl-meso-2,6-diaminopimeloyl-D-alanyl-D-alanine → Undecaprenyl-diphospho-N-acetylmuramoyl-L-alanyl-D-glutamyl-meso-2,6-diaminopimeloyl-D-alanyl-D-alanine + UMP | cytoplasm | 2.7.8.13 | LRHMDP2_RS08025 or mraY [WP_005685577.1] | -
UAGPT3: UDP-N-acetylglucosamine-N-acetylmuramyl-(pentapeptide)pyrophosphoryl-undecaprenol N-acetylglucosamine transferase | UDP-N-acetyl-alpha-D-glucosamine(2-) + Undecaprenyl-diphospho-N-acetylmuramoyl-L-alanyl-D-glutamyl-meso-2,6-diaminopimeloyl-D-alanyl-D-alanine → H+ + Undecaprenyl-diphospho-N-acetylmuramoyl-(N-acetylglucosamine)-L-ala-D-glu-meso-2,6-diaminopimeloyl-D-ala-D-ala + UDP | cytoplasm | 2.4.1.227 | LRHMDP2_RS08035 or WP_005715764.1 | -
GLNSP3: glutamine synthetase (uaagmda) | ATP + Ammonium + Undecaprenyl-diphospho-N-acetylmuramoyl-(N-acetylglucosamine)-L-ala-D-glu-meso-2,6-diaminopimeloyl-D-ala-D-ala → ADP + H+ + phosphate + Undecaprenyl-diphospho-N-acetylmuramoyl-(N-acetylglucosamine)-L-alanyl-D-glutaminyl-meso-2,6-diaminopimeloyl-D-alanyl-D-alanine | cytoplasm | 6.3.1.2 | LRHMDP2_RS09155 | -
PEPGLY: Peptidoglycan subunit synthesis | Peptidoglycan polymer (n-1 subunits) + H+ + Undecaprenyl-diphospho-N-acetylmuramoyl-(N-acetylglucosamine)-L-ala-D-glu-meso-2,6-diaminopimeloyl-D-ala-D-ala → Peptidoglycan polymer (n subunits) + CO2 + Undecaprenyl diphosphate | cytoplasm | - | LRHMDP2_RS08765 or LRHMDP2_RS00285 or WP_005715574.1 or WP_005716879.1 or LRHMDP2_RS02480 | -
UDCPDP: undecaprenyl-diphosphatase | H2O + Undecaprenyl diphosphate → H+ + phosphate + Undecaprenyl phosphate | cytoplasm | 3.6.1.27 | LRHMDP2_RS02005 or WP_005716983.1 | -
TECAGE: Teichoic acid glucose substituted export | Peptidoglycan polymer (n-1 subunits) + Prenol-45n teichoic acid-glucose substituted ⇌ glycerol teichoic acid (n=45), linked, glucose substituted + Undecaprenyl phosphate | cytoplasm | - | - | -
TECAUE: Teichoic acid unsubstituted export | Peptidoglycan polymer (n-1 subunits) + Prenol-45n teichoic acid ⇌ glycerol teichoic acid (n=45), linked, unsubstituted + Undecaprenyl phosphate | cytoplasm | - | - | -
PGPGT: Polyglycerol-phosphate alpha-glucosyltransferase | Prenol-45n teichoic acid + 45 UDPglucose ⇌ 45 H+ + Prenol-45n teichoic acid-glucose substituted + 45 UDP | cytoplasm | - | LRHMDP2_RS00985 or LRHMDP2_RS00980 or LRHMDP2_RS12935 or WP_005717236.1 or WP_005717237.1 or WP_005714823.1 or WP_005714824.1 or LRHMDP2_RS12930 | -
ETHAAL: Ethanolamine ammonia-lyase | Ethanolamine → Acetaldehyde + Ammonium | cytoplasm | 4.3.1.7 | WP_005713740.1 or LRHMDP2_RS05970 | -
G1PACT: glucosamine-1-phosphate N-acetyltransferase | Acetyl-CoA + D-Glucosamine 1-phosphate → N-Acetyl-D-glucosamine 1-phosphate + CoA + H+ | cytoplasm | 2.3.1.157 | 1203258.5.2200_5_4.peg or 1203258.5.2201_5_4.peg | -
GLNSP1: glutamine synthetase (uaaAgld) | ATP + Ammonium + Undecaprenyl-diphospho-N-acetylmuramoyl-(N-acetylglucosamine)-L-alanyl-D-glutamyl-L-lysyl-D-alanyl-D-alanine → ADP + H+ + phosphate + Undecaprenyl-diphospho-N-acetylmuramoyl-(N-acetylglucosamine)-L-alanyl-D-glutaminyl-L-lysyl-D-alanyl-D-alanine | cytoplasm | 6.3.1.2 | LRHMDP2_RS09155 | -
HDG3PACT: Hexadecanoyl(palmitoyl)-glycerol-3-phosphate O-acyltransferase | Glycerol 3-phosphate + fa6coa,Iso-C16:0 CoA Isohexadecanoyl-CoA ⇌ 1-hexadecanoyl-sn-glycerol 3-phosphate + CoA | cytoplasm | - | LRHMDP2_RS09340 and LRHMDP2_RS08650 | -
PGAMT: phosphoglucosamine mutase | D-Glucosamine 1-phosphate ⇌ D-Glucosamine 6-phosphate | cytoplasm | 5.4.2.10 | 1203258.5.1468_3.peg | -
SGAT: Stearoyl-glycerol-3-phosphate O-acyltransferase | Glycerol 3-phosphate + Stearoyl-CoA (n-C18:0CoA) → 1-octadecanoyl-sn-glycerol 3-phosphate + CoA | cytoplasm | - | LRHMDP2_RS09340 and LRHMDP2_RS08650 | -
TDG3PACT: Tetradecanoyl-CoA(myristoyl)-glycerol-3-phosphate O-acyltransferase | Glycerol 3-phosphate + Tetradecanoyl-CoA (n-C14:0CoA) ⇌ 1-tetradecanoyl-sn-glycerol 3-phosphate + CoA | cytoplasm | - | LRHMDP2_RS09340 and LRHMDP2_RS08650 | -
TECA2S140: Myristoyl-lipoteichoic acid synthesis n=24 linked glucose substituted | Myristoyllipoteichoic acid (n=24), linked, unsubstituted + 24 UDPglucose ⇌ 24 H+ + Myristoyllipoteichoic acid (n=24), linked, glucose substituted + 24 UDP | cytoplasm | - | WP_005714824.1 or LRHMDP2_RS12930 or WP_005717236.1 or WP_005717237.1 or WP_005714823.1 or LRHMDP2_RS12935 or LRHMDP2_RS00980 or LRHMDP2_RS00985 | -
TECA2S160: Palmitoyl-lipoteichoic acid synthesis n=24 linked glucose substituted | Palmitoyllipoteichoic acid (n=24), linked, unsubstituted + 24 UDPglucose ⇌ 24 H+ + Palmitoyllipoteichoic acid (n=24), linked, glucose substituted + 24 UDP | cytoplasm | - | WP_005717237.1 or WP_005714823.1 or WP_005717236.1 or LRHMDP2_RS12930 or WP_005714824.1 or LRHMDP2_RS00985 or LRHMDP2_RS00980 or LRHMDP2_RS12935 | -
TECA2S180: Stearoyl-lipoteichoic acsd synthesis n=24 linked glucose substituted | Stearoyllipoteichoic acid (n=24), linked, unsubstituted + 24 UDPglucose ⇌ 24 H+ + Stearoyllipoteichoic acid (n=24), linked, glucose substituted + 24 UDP | cytoplasm | - | WP_005717237.1 or WP_005714823.1 or WP_005717236.1 or LRHMDP2_RS12930 or WP_005714824.1 or LRHMDP2_RS00985 or LRHMDP2_RS00980 or LRHMDP2_RS12935 | -
TECA2SAI15: Anteisopentadecanoyl-lipoteichoic acid synthesis n=24 linked glucose substituted | Anteisopentadecanoyllipoteichoic acid (n=24), linked, unsubstituted + 24 UDPglucose ⇌ Anteisopentadecanoyllipoteichoic acid (n=24), linked, glucose substituted + 24 H+ + 24 UDP | cytoplasm | - | WP_005717237.1 or WP_005714823.1 or WP_005717236.1 or LRHMDP2_RS12930 or WP_005714824.1 or LRHMDP2_RS00985 or LRHMDP2_RS00980 or LRHMDP2_RS12935 | -
TECA2SAI17: Anteisoheptadecanoyl-lipoteichoic acid synthesis n=24 linked glucose substituted | Anteisoheptadecanoyllipoteichoic acid (n=24), linked, unsubstituted + 24 UDPglucose ⇌ Anteisoheptadecanoyllipoteichoic acid (n=24), linked, glucose substituted + 24 H+ + 24 UDP | cytoplasm | - | WP_005714824.1 or LRHMDP2_RS12930 or WP_005717236.1 or WP_005714823.1 or WP_005717237.1 or LRHMDP2_RS12935 or LRHMDP2_RS00980 or LRHMDP2_RS00985 | -
TECA2SI14: Isotetradecanoyl-lipoteichoic acid synthesis n=24 linked glucose substituted | Isotetradecanoyllipoteichoic acid (n=24), linked, unsubstituted + 24 UDPglucose ⇌ 24 H+ + Isotetradecanoyllipoteichoic acid (n=24), linked, glucose substituted + 24 UDP | cytoplasm | - | WP_005714824.1 or LRHMDP2_RS12930 or WP_005717237.1 or WP_005714823.1 or WP_005717236.1 or LRHMDP2_RS12935 or LRHMDP2_RS00980 or LRHMDP2_RS00985 | -
TECA2SI15: Isopentadecanoyl-lipoteichoic acid synthesis n=24 linked glucose substituted | Isopentadecanoyllipoteichoic acid (n=24), linked, unsubstituted + 24 UDPglucose ⇌ 24 H+ + Isopentadecanoyllipoteichoic acid (n=24), linked, glucose substituted + 24 UDP | cytoplasm | - | LRHMDP2_RS12930 or WP_005714824.1 or WP_005714823.1 or WP_005717237.1 or WP_005717236.1 or LRHMDP2_RS12935 or LRHMDP2_RS00980 or LRHMDP2_RS00985 | -
TECA2SI16: Isohexadecanoyl-lipoteichoic acid synthesis n=24 linked glucose substituted | Isohexadecanoyllipoteichoic acid (n=24), linked, unsubstituted + 24 UDPglucose ⇌ 24 H+ + Isohexadecanoyllipoteichoic acid (n=24), linked, glucose substituted + 24 UDP | cytoplasm | - | LRHMDP2_RS12935 or LRHMDP2_RS00985 or LRHMDP2_RS00980 or WP_005714824.1 or LRHMDP2_RS12930 or WP_005717236.1 or WP_005717237.1 or WP_005714823.1 | -
TECA2SI17: Isoheptadecanoyl-lipoteichoic acid synthesis n=24 linked glucose substituted | Isoheptadecanoyllipoteichoic acid (n=24), linked, unsubstituted + 24 UDPglucose ⇌ 24 H+ + Isoheptadecanoyllipoteichoic acid (n=24), linked, glucose substituted + 24 UDP | cytoplasm | - | WP_005714823.1 or WP_005717237.1 or WP_005717236.1 or LRHMDP2_RS12930 or WP_005714824.1 or LRHMDP2_RS00985 or LRHMDP2_RS00980 or LRHMDP2_RS12935 | -
TECA3S140: Myristoyl-lipoteichoic acid synthesis n=24 unlinked D-alanine substituted | 24 D-alanine + 24 ATP + Myristoyllipoteichoic acid (n=24), linked, unsubstituted → 24 AMP + 24 H2O + Myristoyllipoteichoic acid (n=24), linked, D-alanine substituted + 24 Diphosphate | cytoplasm | - | LRHMDP2_RS02545 | -
TECA3S160: Palmitoyl-lipoteichoic acid synthesis n=24 unlinked D-alanine substituted | 24 D-alanine + 24 ATP + Palmitoyllipoteichoic acid (n=24), linked, unsubstituted → 24 AMP + 24 H2O + Palmitoyllipoteichoic acid (n=24), linked, D-alanine substituted + 24 Diphosphate | cytoplasm | - | LRHMDP2_RS02545 | -
TECA3S180: Stearoyl-lipoteichoic acid synthesis n=24 unlinked D-alanine substituted | 24 D-alanine + 24 ATP + Stearoyllipoteichoic acid (n=24), linked, unsubstituted → 24 AMP + 24 H2O + 24 Diphosphate + Stearoyllipoteichoic acid (n=24), linked, D-alanine substituted | cytoplasm | - | LRHMDP2_RS02545 | -
TECA3SAI15: Anteisopentadecanoyl-lipoteichoic acid synthesis n=24 unlinked D-alanine substituted | Anteisopentadecanoyllipoteichoic acid (n=24), linked, unsubstituted + 24 D-alanine + 24 ATP → Anteisopentadecanoyllipoteichoic acid (n=24), linked, D-alanine substituted + 24 AMP + 24 H2O + 24 Diphosphate | cytoplasm | - | LRHMDP2_RS02545 | -
TECA3SAI17: Anteisoheptadecanoyl-lipoteichoic acid synthesis n=24 unlinked D-alanine substituted | Anteisoheptadecanoyllipoteichoic acid (n=24), linked, unsubstituted + 24 D-alanine + 24 ATP → Anteisoheptadecanoyllipoteichoic acid (n=24), linked, D-alanine substituted + 24 AMP + 24 H2O + 24 Diphosphate | cytoplasm | - | LRHMDP2_RS02545 | -
TECA3SI14: Isotetradecanoyl-lipoteichoic acid synthesis n=24 unlinked D-alanine substituted | 24 D-alanine + 24 ATP + Isotetradecanoyllipoteichoic acid (n=24), linked, unsubstituted → 24 AMP + 24 H2O + Isotetradecanoyllipoteichoic acid (n=24), linked, D-alanine substituted + 24 Diphosphate | cytoplasm | - | LRHMDP2_RS02545 | -
TECA3SI15: Isopentadecanoyl-lipoteichoic acid synthesis n=24 unlinked D-alanine substituted | 24 D-alanine + 24 ATP + Isopentadecanoyllipoteichoic acid (n=24), linked, unsubstituted → 24 AMP + 24 H2O + Isopentadecanoyllipoteichoic acid (n=24), linked, D-alanine substituted + 24 Diphosphate | cytoplasm | - | LRHMDP2_RS02545 | -
TECA3SI16: Isohexadecanoyl-lipoteichoic acid synthesis n=24 unlinked D-alanine substituted | 24 D-alanine + 24 ATP + Isohexadecanoyllipoteichoic acid (n=24), linked, unsubstituted → 24 AMP + 24 H2O + Isohexadecanoyllipoteichoic acid (n=24), linked, D-alanine substituted + 24 Diphosphate | cytoplasm | - | LRHMDP2_RS02545 | -
TECA3SI17: Isoheptadecanoyl-lipoteichoic acid synthesis n=24 unlinked D-alanine substituted | 24 D-alanine + 24 ATP + Isoheptadecanoyllipoteichoic acid (n=24), linked, unsubstituted → 24 AMP + 24 H2O + Isoheptadecanoyllipoteichoic acid (n=24), linked, D-alanine substituted + 24 Diphosphate | cytoplasm | - | LRHMDP2_RS02545 | -
UAPGR: UDP-N-acetylenolpyruvoylglucosamine reductase | H+ + NADPH + UDP-N-acetyl-3-O-(1-carboxyvinyl)-D-glucosamine → NADP+ + UDP-N-acetylmuramate | cytoplasm | 1.1.1.158 | WP_005684565.1 or LRHMDP2_RS06535 | -
UAMAS: UDP-N-acetylmuramoyl-L-alanine synthetase | L-alanine + ATP + UDP-N-acetylmuramate → ADP + H+ + phosphate + UDP-N-acetylmuramoyl-L-alanine | cytoplasm | 6.3.2.8 | LRHMDP2_RS08835 | -
UAMAGS: UDP-N-acetylmuramoyl-L-alanyl-D-glutamate synthetase | ATP + D-Glutamate + UDP-N-acetylmuramoyl-L-alanine → ADP + H+ + phosphate + UDP-N-acetylmuramoyl-L-alanyl-D-glutamate | cytoplasm | 6.3.2.9 | LRHMDP2_RS08030 | -
AMAGLL: UDP-N-acetylmuramoyl-L-alanyl-D-glutamate:L-lysine ligase | ATP + L-lysine + UDP-N-acetylmuramoyl-L-alanyl-D-glutamate ⇌ ADP + H+ + phosphate + UDP-N-acetylmuramoyl-L-alanyl-alpha-D-glutamyl-L-lysine | cytoplasm | - | WP_005715173.1 or LRHMDP2_RS11415 | -
UAAGDS: UDP-N-acetylmuramoyl-L-alanyl-D-glutamyl-meso-2,6-diaminopimelate synthetase | meso-2,6-Diaminoheptanedioate + ATP + UDP-N-acetylmuramoyl-L-alanyl-D-glutamate → ADP + H+ + phosphate + UDP-N-acetylmuramoyl-L-alanyl-D-gamma-glutamyl-meso-2,6-diaminopimelate | cytoplasm | 6.3.2.13 | - | -
UGMDDS: UDP-N-acetylmuramoyl-L-alanyl-D-glutamyl-meso-2,6-diaminopimeloyl-D-alanyl-D-alanine synthetase | D-Alanyl-D-alanine + ATP + UDP-N-acetylmuramoyl-L-alanyl-D-gamma-glutamyl-meso-2,6-diaminopimelate → ADP + H+ + phosphate + UDP-N-acetylmuramoyl-L-alanyl-D-glutamyl-meso-2,6-diaminopimeloyl-D-alanyl-D-alanine | cytoplasm | 6.3.2.15 | - | -
UDCPDPS: Undecaprenyl diphosphate synthase | Farnesyl diphosphate + 8 Isopentenyl diphosphate → 8 Diphosphate + Undecaprenyl diphosphate | cytoplasm | 2.5.1.31 | LRHMDP2_RS09500 | -